Pathway: Biosynthesis of amino acids - Gossypium hirsutum (upland cotton)
KEGG pathway ghi01230
Organism: Gossypium hirsutum (upland cotton) (Eukaryotes > Plants > Eudicots > Mallow family)
Projected from a reference pathway through KEGG orthologs, so not all of it need apply to this organism.
Class: Pathway map

This map presents a modular architecture of the biosynthesis pathways of twenty amino acids, which may be viewed as consisting of the core part and its extensions. The core part is the KEGG module for conversion of three-carbon compounds from glyceraldehyde-3P to pyruvate, together with the pathways around serine and glycine. This KEGG module is the most conserved one in the KEGG MODULE database and is found in almost all the completely sequenced genomes. The extensions are the pathways containing the reaction modules RM001, RM033, RM032, and RM002 for biosynthesis of branched-chain amino acids (left) and basic amino acids (bottom), and the pathways for biosynthesis of histidine and aromatic amino acids (top right). It is interesting to note that the so-called essential amino acids that cannot be synthesized in human and other organisms generally appear in these extensions. Furthermore, the bottom extension of basic amino acids appears to be most divergent containing multiple pathways for lysine biosynthesis and multiple gene sets for arginine biosynthesis.

Valine/isoleucine biosynthesis, pyruvate => valine / 2-oxobutanoate => isoleucine (module M00019, complete in this genome):
1) Pyruvate => (S)-2-Acetolactate. (S)-2-Acetolactate + CO2 <=> 2 Pyruvate (R00226, EC 2.2.1.6). Catalysed by acetolactate synthase I/II/III large subunit: 107914656, 107927463, 107938702, 107938712, 121208483; acetolactate synthase I/III small subunit: 107896886, 107903474, 107918576, 107927325, 107940798.
2) (S)-2-Acetolactate <=> 3-Hydroxy-3-methyl-2-oxobutanoic acid (R05071, EC 1.1.1.86). Catalysed by ketol-acid reductoisomerase: 107900646, 107926590, 107930369, 107953339, 107962318.
3) 3-Hydroxy-3-methyl-2-oxobutanoic acid => (R)-2,3-Dihydroxy-3-methylbutanoate. (R)-2,3-Dihydroxy-3-methylbutanoate + NADP+ <=> 3-Hydroxy-3-methyl-2-oxobutanoic acid + NADPH + H+ (R04440, EC 1.1.1.86). Catalysed by ketol-acid reductoisomerase: 107900646, 107926590, 107930369, 107953339, 107962318.
Alternative to steps 2-3: (S)-2-Acetolactate => (R)-2,3-Dihydroxy-3-methylbutanoate. (R)-2,3-Dihydroxy-3-methylbutanoate + NADP+ <=> (S)-2-Acetolactate + NADPH + H+ (R04439, EC 1.1.1.86). Catalysed by ketol-acid reductoisomerase: 107900646, 107926590, 107930369, 107953339, 107962318.
4) (R)-2,3-Dihydroxy-3-methylbutanoate => 3-Methyl-2-oxobutanoic acid. (R)-2,3-Dihydroxy-3-methylbutanoate <=> 3-Methyl-2-oxobutanoic acid + H2O (R04441, EC 4.2.1.9). Catalysed by dihydroxy-acid dehydratase: 107897843, 107914890, 107927784, 107957083.
5) 3-Methyl-2-oxobutanoic acid <=> L-Valine. L-Valine + 2-Oxoglutarate <=> 3-Methyl-2-oxobutanoic acid + L-Glutamate (R01214, EC 2.6.1.42). Catalysed by branched-chain amino acid aminotransferase: 107898986, 107905173, 107905209, 107913347, 107921278, 107922272, 107925432, 107930548, 107938308, 107951135, 107957884, 121217891.
6) New starting compound: 2-Oxobutanoate => (S)-2-Aceto-2-hydroxybutanoate. Pyruvate + 2-Oxobutanoate <=> (S)-2-Aceto-2-hydroxybutanoate + CO2 (R08648, EC 2.2.1.6). Catalysed by acetolactate synthase I/II/III large subunit: 107914656, 107927463, 107938702, 107938712, 121208483; acetolactate synthase I/III small subunit: 107896886, 107903474, 107918576, 107927325, 107940798.
7) (S)-2-Aceto-2-hydroxybutanoate <=> (R)-3-Hydroxy-3-methyl-2-oxopentanoate (R05069, EC 1.1.1.86). Catalysed by ketol-acid reductoisomerase: 107900646, 107926590, 107930369, 107953339, 107962318.
8) (R)-3-Hydroxy-3-methyl-2-oxopentanoate => (R)-2,3-Dihydroxy-3-methylpentanoate. (R)-2,3-Dihydroxy-3-methylpentanoate + NADP+ <=> (R)-3-Hydroxy-3-methyl-2-oxopentanoate + NADPH + H+ (R05068, EC 1.1.1.86). Catalysed by ketol-acid reductoisomerase: 107900646, 107926590, 107930369, 107953339, 107962318.
9) (R)-2,3-Dihydroxy-3-methylpentanoate => (S)-3-Methyl-2-oxopentanoic acid. (R)-2,3-Dihydroxy-3-methylpentanoate <=> (S)-3-Methyl-2-oxopentanoic acid + H2O (R05070, EC 4.2.1.9). Catalysed by dihydroxy-acid dehydratase: 107897843, 107914890, 107927784, 107957083.
10) (S)-3-Methyl-2-oxopentanoic acid <=> L-Isoleucine. L-Isoleucine + 2-Oxoglutarate <=> (S)-3-Methyl-2-oxopentanoic acid + L-Glutamate (R02199, EC 2.6.1.42). Catalysed by branched-chain amino acid aminotransferase: 107898986, 107905173, 107905209, 107913347, 107921278, 107922272, 107925432, 107930548, 107938308, 107951135, 107957884, 121217891.

Lysine biosynthesis, DAP aminotransferase pathway, aspartate => lysine (module M00527, complete in this genome):
1) L-Aspartate => 4-Phospho-L-aspartate. ATP + L-Aspartate <=> ADP + 4-Phospho-L-aspartate (R00480, EC 2.7.2.4). Catalysed by aspartate kinase: 107912377, 107924660, 107934909, 107935849; bifunctional aspartokinase / homoserine dehydrogenase 1: 107909137, 107928365.
2) 4-Phospho-L-aspartate => L-Aspartate 4-semialdehyde. L-Aspartate 4-semialdehyde + Orthophosphate + NADP+ <=> 4-Phospho-L-aspartate + NADPH + H+ (R02291, EC 1.2.1.11). Catalysed by aspartate-semialdehyde dehydrogenase: 107913502, 107920710, 107938728.
3) L-Aspartate 4-semialdehyde => (2S,4S)-4-Hydroxy-2,3,4,5-tetrahydrodipicolinate. L-Aspartate 4-semialdehyde + Pyruvate <=> (2S,4S)-4-Hydroxy-2,3,4,5-tetrahydrodipicolinate + H2O (R10147, EC 4.3.3.7). Catalysed by 4-hydroxy-tetrahydrodipicolinate synthase: 107900865, 107945622, 121204469, 121210886.
4) (2S,4S)-4-Hydroxy-2,3,4,5-tetrahydrodipicolinate => 2,3,4,5-Tetrahydrodipicolinate. 2,3,4,5-Tetrahydrodipicolinate + NAD+ + H2O <=> (2S,4S)-4-Hydroxy-2,3,4,5-tetrahydrodipicolinate + NADH + H+ (R04198, EC 1.17.1.8). Catalysed by 4-hydroxy-tetrahydrodipicolinate reductase: 107954798, 107955285, 107962686, 107963304, 121203095. Alternatively: 2,3,4,5-Tetrahydrodipicolinate + NADP+ + H2O <=> (2S,4S)-4-Hydroxy-2,3,4,5-tetrahydrodipicolinate + NADPH + H+ (R04199, EC 1.17.1.8). Catalysed by 4-hydroxy-tetrahydrodipicolinate reductase: 107954798, 107955285, 107962686, 107963304, 121203095.
5) 2,3,4,5-Tetrahydrodipicolinate => LL-2,6-Diaminoheptanedioate. LL-2,6-Diaminoheptanedioate + 2-Oxoglutarate <=> 2,3,4,5-Tetrahydrodipicolinate + L-Glutamate + H2O (R07613, EC 2.6.1.83). Catalysed by LL-diaminopimelate aminotransferase: 107899574, 107908578, 107938864, 107957920, 121217841.
6) LL-2,6-Diaminoheptanedioate <=> meso-2,6-Diaminoheptanedioate (R02735, EC 5.1.1.7). Catalysed by diaminopimelate epimerase: 107899279, 107948874.
7) meso-2,6-Diaminoheptanedioate => L-Lysine. meso-2,6-Diaminoheptanedioate <=> L-Lysine + CO2 (R00451, EC 4.1.1.20). Catalysed by diaminopimelate decarboxylase: 107920343, 107942432, 107945027.

Histidine biosynthesis, PRPP => histidine (module M00026, complete in this genome):
1) 5-Phospho-alpha-D-ribose 1-diphosphate => 1-(5-Phospho-D-ribosyl)-ATP. 1-(5-Phospho-D-ribosyl)-ATP + Diphosphate <=> ATP + 5-Phospho-alpha-D-ribose 1-diphosphate (R01071, EC 2.4.2.17). Catalysed by ATP phosphoribosyltransferase: 107898690, 107913812, 107928211, 107938752.
2) 1-(5-Phospho-D-ribosyl)-ATP => Phosphoribosyl-AMP. 1-(5-Phospho-D-ribosyl)-ATP + H2O <=> Phosphoribosyl-AMP + Diphosphate (R04035, EC 3.6.1.31). Catalysed by phosphoribosyl-AMP cyclohydrolase / phosphoribosyl-ATP pyrophosphohydrolase: 107888797, 107922436, 107945840.
3) Phosphoribosyl-AMP => 5-(5-Phospho-D-ribosylaminoformimino)-1-(5-phosphoribosyl)-imidazole-4-carboxamide. Phosphoribosyl-AMP + H2O <=> 5-(5-Phospho-D-ribosylaminoformimino)-1-(5-phosphoribosyl)-imidazole-4-carboxamide (R04037, EC 3.5.4.19). Catalysed by phosphoribosyl-AMP cyclohydrolase / phosphoribosyl-ATP pyrophosphohydrolase: 107888797, 107922436, 107945840.
4) 5-(5-Phospho-D-ribosylaminoformimino)-1-(5-phosphoribosyl)-imidazole-4-carboxamide <=> N-(5'-Phospho-D-1'-ribulosylformimino)-5-amino-1-(5''-phospho-D-ribosyl)-4-imidazolecarboxamide (R04640, EC 5.3.1.16). Catalysed by phosphoribosylformimino-5-aminoimidazole carboxamide ribotide isomerase: 107899235, 107948384.
5) N-(5'-Phospho-D-1'-ribulosylformimino)-5-amino-1-(5''-phospho-D-ribosyl)-4-imidazolecarboxamide => D-erythro-1-(Imidazol-4-yl)glycerol 3-phosphate. N-(5'-Phospho-D-1'-ribulosylformimino)-5-amino-1-(5''-phospho-D-ribosyl)-4-imidazolecarboxamide + L-Glutamine <=> D-erythro-1-(Imidazol-4-yl)glycerol 3-phosphate + 1-(5'-Phosphoribosyl)-5-amino-4-imidazolecarboxamide + L-Glutamate (R04558, EC 4.3.2.10). Catalysed by imidazole glycerol-phosphate synthase: 107911782, 107924335.
6) D-erythro-1-(Imidazol-4-yl)glycerol 3-phosphate => 3-(Imidazol-4-yl)-2-oxopropyl phosphate. D-erythro-1-(Imidazol-4-yl)glycerol 3-phosphate <=> 3-(Imidazol-4-yl)-2-oxopropyl phosphate + H2O (R03457, EC 4.2.1.19). Catalysed by imidazoleglycerol-phosphate dehydratase: 107928419, 121221026.
7) 3-(Imidazol-4-yl)-2-oxopropyl phosphate => L-Histidinol phosphate. L-Histidinol phosphate + 2-Oxoglutarate <=> 3-(Imidazol-4-yl)-2-oxopropyl phosphate + L-Glutamate (R03243, EC 2.6.1.9). Catalysed by histidinol-phosphate aminotransferase: 107889370, 107891369.
8) L-Histidinol phosphate => L-Histidinol. L-Histidinol phosphate + H2O <=> L-Histidinol + Orthophosphate (R03013, EC 3.1.3.15). Catalysed by inositol-phosphate phosphatase / L-galactose 1-phosphate phosphatase / histidinol-phosphatase: 107908803, 107927829.
9) L-Histidinol => L-Histidinal. L-Histidinol + NAD+ <=> L-Histidinal + NADH + H+ (R03012, EC 1.1.1.23). Catalysed by histidinol dehydrogenase: 107895145, 107897037.
10) L-Histidinal => L-Histidine. L-Histidinal + H2O + NAD+ <=> L-Histidine + NADH + H+ (R01163, EC 1.1.1.23). Catalysed by histidinol dehydrogenase: 107895145, 107897037.

Shikimate pathway, phosphoenolpyruvate + erythrose-4P => chorismate (module M00022, complete in this genome):
1) Phosphoenolpyruvate + D-Erythrose 4-phosphate => 2-Dehydro-3-deoxy-D-arabino-heptonate 7-phosphate. Phosphoenolpyruvate + D-Erythrose 4-phosphate + H2O <=> 2-Dehydro-3-deoxy-D-arabino-heptonate 7-phosphate + Orthophosphate (R01826, EC 2.5.1.54). Catalysed by 3-deoxy-7-phosphoheptulonate synthase: 107890635, 107896529, 107905096, 107920180, 121212403.
2) 2-Dehydro-3-deoxy-D-arabino-heptonate 7-phosphate => 3-Dehydroquinate. 2-Dehydro-3-deoxy-D-arabino-heptonate 7-phosphate <=> 3-Dehydroquinate + Orthophosphate (R03083, EC 4.2.3.4). Catalysed by 3-dehydroquinate synthase: 107895768, 107912833, 107945797, 121211306.
3) 3-Dehydroquinate => 3-Dehydroshikimate. 3-Dehydroquinate <=> 3-Dehydroshikimate + H2O (R03084, EC 4.2.1.10). Catalysed by 3-dehydroquinate dehydratase / shikimate dehydrogenase: 107888918, 107891874, 107895018, 107899185, 107912389, 107936270, 107948831.
4) 3-Dehydroshikimate => Shikimate. Shikimate + NADP+ <=> 3-Dehydroshikimate + NADPH + H+ (R02413, EC 1.1.1.25). Catalysed by 3-dehydroquinate dehydratase / shikimate dehydrogenase: 107888918, 107891874, 107895018, 107899185, 107912389, 107936270, 107948831.
5) Shikimate => Shikimate 3-phosphate. ATP + Shikimate <=> ADP + Shikimate 3-phosphate (R02412, EC 2.7.1.71). Catalysed by shikimate kinase: 107897604, 107947315, 107948413.
6) Shikimate 3-phosphate => 5-O-(1-Carboxyvinyl)-3-phosphoshikimate. Phosphoenolpyruvate + Shikimate 3-phosphate <=> Orthophosphate + 5-O-(1-Carboxyvinyl)-3-phosphoshikimate (R03460, EC 2.5.1.19). Catalysed by 3-phosphoshikimate 1-carboxyvinyltransferase: 107945613, 107952896, 107954572, 121224104.
7) 5-O-(1-Carboxyvinyl)-3-phosphoshikimate => Chorismate. 5-O-(1-Carboxyvinyl)-3-phosphoshikimate <=> Chorismate + Orthophosphate (R01714, EC 4.2.3.5). Catalysed by chorismate synthase: 107904083, 107957386, 121207733, 121207734, 121222541.

Methionine biosynthesis, aspartate => homoserine => methionine (module M00017, complete in this genome):
1) L-Aspartate => 4-Phospho-L-aspartate. Reaction R00480 (107912377, 107924660, 107934909, 107935849, 107909137, 107928365), as in step 1 of module M00527.
2) 4-Phospho-L-aspartate => L-Aspartate 4-semialdehyde. Reaction R02291 (107913502, 107920710, 107938728), as in step 2 of module M00527.
3) L-Aspartate 4-semialdehyde => L-Homoserine. L-Homoserine + NAD+ <=> L-Aspartate 4-semialdehyde + NADH + H+ (R01773, EC 1.1.1.3). Catalysed by bifunctional aspartokinase / homoserine dehydrogenase 1: 107909137, 107928365. Alternatively: L-Homoserine + NADP+ <=> L-Aspartate 4-semialdehyde + NADPH + H+ (R01775, EC 1.1.1.3). Catalysed by bifunctional aspartokinase / homoserine dehydrogenase 1: 107909137, 107928365.
4) L-Homoserine => O-Succinyl-L-homoserine. Reaction R01777. No gene is listed for this step.
5) O-Succinyl-L-homoserine => L-Cystathionine. Reaction R03260. No gene is listed for this step.
6) From the product of step 3: L-Homoserine => O-Phospho-L-homoserine. ATP + L-Homoserine <=> ADP + O-Phospho-L-homoserine (R01771, EC 2.7.1.39). Catalysed by homoserine kinase: 107908983, 107940824.
7) O-Phospho-L-homoserine => L-Cystathionine. O-Phospho-L-homoserine + L-Cysteine <=> L-Cystathionine + Orthophosphate (R13363, EC 2.5.1.160). Catalysed by plant cystathionine gamma-synthase: 107940600, 107943482, 107949182, 107955507.
8) L-Cystathionine => L-Homocysteine. L-Cystathionine + H2O <=> L-Homocysteine + Ammonia + Pyruvate (R01286, EC 4.4.1.13). Catalysed by cysteine-S-conjugate beta-lyase: 107925701, 107942593.
9) L-Homocysteine => L-Methionine. 5-Methyltetrahydropteroyltri-L-glutamate + L-Homocysteine <=> Tetrahydropteroyltri-L-glutamate + L-Methionine (R04405, EC 2.1.1.14). Catalysed by 5-methyltetrahydropteroyltriglutamate--homocysteine methyltransferase: 107893151, 107893772, 107903852, 107936305, 107937302, 107940419, 107953125, 107962933, 121210143, 121223481, 121232212.

Tryptophan biosynthesis, chorismate => tryptophan (module M00023, complete in this genome):
1) Chorismate => Anthranilate. Chorismate + Ammonia <=> Anthranilate + Pyruvate + H2O (R00985, EC 4.1.3.27). Catalysed by anthranilate synthase component I: 107904146, 107954193, 107960051, 107960094; anthranilate synthase component II: 107886305, 107909961, 107918099, 107946310. Alternatively: Chorismate + L-Glutamine <=> Anthranilate + Pyruvate + L-Glutamate (R00986, EC 4.1.3.27). Catalysed by anthranilate synthase component I: 107904146, 107954193, 107960051, 107960094; anthranilate synthase component II: 107886305, 107909961, 107918099, 107946310.
2) Anthranilate => N-(5-Phospho-D-ribosyl)anthranilate. N-(5-Phospho-D-ribosyl)anthranilate + Diphosphate <=> Anthranilate + 5-Phospho-alpha-D-ribose 1-diphosphate (R01073, EC 2.4.2.18). Catalysed by anthranilate phosphoribosyltransferase: 107939302, 107939804.
3) N-(5-Phospho-D-ribosyl)anthranilate <=> 1-(2-Carboxyphenylamino)-1-deoxy-D-ribulose 5-phosphate (R03509, EC 5.3.1.24). Catalysed by phosphoribosylanthranilate isomerase: 107899556, 107931251, 121207888.
4) 1-(2-Carboxyphenylamino)-1-deoxy-D-ribulose 5-phosphate => Indoleglycerol phosphate. 1-(2-Carboxyphenylamino)-1-deoxy-D-ribulose 5-phosphate <=> Indoleglycerol phosphate + CO2 + H2O (R03508, EC 4.1.1.48). Catalysed by indole-3-glycerol phosphate synthase: 107912467, 107922775, 107954750, 107955304.
5) Indoleglycerol phosphate => L-Tryptophan. L-Serine + Indoleglycerol phosphate <=> L-Tryptophan + D-Glyceraldehyde 3-phosphate + H2O (R02722, EC 4.2.1.20). Catalysed by tryptophan synthase alpha chain: 107936474, 107940215; tryptophan synthase beta chain: 107919875, 107961973, 121202926, 121203179; tryptophan synthase beta chain: 107895427, 107912895.

Ornithine biosynthesis, glutamate => ornithine (module M00028, complete in this genome):
1) L-Glutamate => N-Acetyl-L-glutamate. Acetyl-CoA + L-Glutamate <=> CoA + N-Acetyl-L-glutamate (R00259, EC 2.3.1.1). Catalysed by glutamate N-acetyltransferase / amino-acid N-acetyltransferase: 107889708, 107891029; amino-acid N-acetyltransferase: 107914345, 107922450, 107932571, 107959445, 121222420.
2) N-Acetyl-L-glutamate => N-Acetyl-L-glutamate 5-phosphate. ATP + N-Acetyl-L-glutamate <=> ADP + N-Acetyl-L-glutamate 5-phosphate (R02649, EC 2.7.2.8). Catalysed by acetylglutamate kinase: 107895083, 107920004, 121225029.
3) N-Acetyl-L-glutamate 5-phosphate => N-Acetyl-L-glutamate 5-semialdehyde. N-Acetyl-L-glutamate 5-semialdehyde + Orthophosphate + NADP+ <=> N-Acetyl-L-glutamate 5-phosphate + NADPH + H+ (R03443, EC 1.2.1.38). Catalysed by N-acetyl-gamma-glutamyl-phosphate reductase: 107894692, 107954150.
4) N-Acetyl-L-glutamate 5-semialdehyde => N-Acetylornithine. N-Acetylornithine + 2-Oxoglutarate <=> N-Acetyl-L-glutamate 5-semialdehyde + L-Glutamate (R02283, EC 2.6.1.11). Catalysed by acetylornithine aminotransferase: 107889047, 107891631.
5) N-Acetylornithine => L-Ornithine. N-Acetylornithine + H2O <=> Acetate + L-Ornithine (R00669, EC 3.5.1.14, 3.5.1.16). Catalysed by acetylornithine deacetylase: 107939768, 107950117; aminoacylase: 107894009, 107898901, 107901663, 107907642, 107907691, 107908978, 107920439, 107922227, 107942367, 107944751, 107953104, 107963849, 121215950, 121229426. Alternatively: N-Acetylornithine + L-Glutamate <=> L-Ornithine + N-Acetyl-L-glutamate (R02282, EC 2.3.1.35). Catalysed by glutamate N-acetyltransferase / amino-acid N-acetyltransferase: 107889708, 107891029.

Glycolysis, core module involving three-carbon compounds (module M00002, complete in this genome):
1) Glycerone phosphate <=> D-Glyceraldehyde 3-phosphate. D-Glyceraldehyde 3-phosphate <=> Glycerone phosphate (R01015, EC 5.3.1.1). Catalysed by triosephosphate isomerase (TIM): 107886002, 107898584, 107906555, 107916706, 107922568, 107932466, 107934418, 107949084, 107950159, 107953108, 107959115, 121207784.
2) D-Glyceraldehyde 3-phosphate <=> 3-Phospho-D-glyceroyl phosphate. D-Glyceraldehyde 3-phosphate + Orthophosphate + NAD+ <=> 3-Phospho-D-glyceroyl phosphate + NADH + H+ (R01061, EC 1.2.1.12). Catalysed by glyceraldehyde 3-phosphate dehydrogenase (phosphorylating): 107886513, 107886514, 107888701, 107892188, 107895144, 107897036, 107899696, 107909816, 107911757, 107912091, 107924026, 107924606, 107926568, 107926571, 107957019, 107962236, 121209400, 121229134.
3) 3-Phospho-D-glyceroyl phosphate <=> 3-Phospho-D-glycerate. ATP + 3-Phospho-D-glycerate <=> ADP + 3-Phospho-D-glyceroyl phosphate (R01512, EC 2.7.2.3). Catalysed by phosphoglycerate kinase: 107889582, 107891144, 107917863, 107917864, 107922096, 107922181.
4) 3-Phospho-D-glycerate <=> 2-Phospho-D-glycerate. 2-Phospho-D-glycerate <=> 3-Phospho-D-glycerate (R01518, EC 5.4.2.11, 5.4.2.12). Catalysed by 2,3-bisphosphoglycerate-dependent phosphoglycerate mutase: 107905043, 107949200, 107957731, 107962433; 2,3-bisphosphoglycerate-independent phosphoglycerate mutase: 107902893, 107910752, 107915995, 107927473, 107951353; 2,3-bisphosphoglycerate-dependent phosphoglycerate mutase: 107897819, 107913202, 107945412.
5) 2-Phospho-D-glycerate <=> Phosphoenolpyruvate. 2-Phospho-D-glycerate <=> Phosphoenolpyruvate + H2O (R00658, EC 4.2.1.11). Catalysed by enolase 1/2/3: 107887050, 107890127, 107905355, 107908720, 107933168, 107935612, 107942127, 107949751, 107953663, 121212681.
6) Phosphoenolpyruvate => Pyruvate. ATP + Pyruvate <=> ADP + Phosphoenolpyruvate (R00200, EC 2.7.1.40). Catalysed by pyruvate kinase: 107886925, 107894021, 107895032, 107896315, 107897689, 107902633, 107905347, 107905348, 107908724, 107908963, 107908997, 107910846, 107912192, 107914993, 107915772, 107918419, 107924049, 107924635, 107927086, 107928530, 107929115, 107940219, 107942729, 107942803, 107942814, 107945865, 107947330, 107947398, 107951846, 107954715, 107963806, 121220926, 121224373, 121224620.

Pentose phosphate pathway, non-oxidative phase, fructose-6P => ribose-5P (module M00007, complete in this genome):
1) D-Fructose 6-phosphate + D-Glyceraldehyde 3-phosphate <=> D-Erythrose 4-phosphate + D-Xylulose 5-phosphate (R01067, EC 2.2.1.1). Catalysed by transketolase: 107899903, 107911586, 107941756, 107945612, 107952895, 107954570, 121210881.
2) D-Erythrose 4-phosphate + D-Fructose 6-phosphate <=> Sedoheptulose 7-phosphate + D-Glyceraldehyde 3-phosphate. Sedoheptulose 7-phosphate + D-Glyceraldehyde 3-phosphate <=> D-Erythrose 4-phosphate + D-Fructose 6-phosphate (R08575, EC 2.2.1.2). Catalysed by transaldolase: 107890651, 107896514, 107898983, 107920503, 107943944, 121215926.
3) Sedoheptulose 7-phosphate + D-Glyceraldehyde 3-phosphate <=> D-Ribose 5-phosphate + D-Xylulose 5-phosphate (R01641, EC 2.2.1.1). Catalysed by transketolase: 107899903, 107911586, 107941756, 107945612, 107952895, 107954570, 121210881.
4) D-Xylulose 5-phosphate <=> D-Ribulose 5-phosphate. D-Ribulose 5-phosphate <=> D-Xylulose 5-phosphate (R01529, EC 5.1.3.1). Catalysed by ribulose-phosphate 3-epimerase: 107895534, 107917647, 107926357, 107926380, 107926703, 107951272, 107953525, 121211034.
5) D-Ribulose 5-phosphate <=> D-Ribose 5-phosphate. D-Ribose 5-phosphate <=> D-Ribulose 5-phosphate (R01056, EC 5.3.1.6). Catalysed by ribose 5-phosphate isomerase A: 107886437, 107888985, 107894773, 107898141, 107902045, 107910027, 107916555, 107920983, 107926830, 107929815, 107934514, 107946276.

Citrate cycle, first carbon oxidation, oxaloacetate => 2-oxoglutarate (module M00010, complete in this genome):
1) Oxaloacetate + Acetyl-CoA => Citrate. Citrate + CoA <=> Acetyl-CoA + H2O + Oxaloacetate (R00351, EC 2.3.3.1). Catalysed by citrate synthase: 107905799, 107911708, 107913953, 107924402.
2) Citrate => Isocitrate. Citrate <=> cis-Aconitate + H2O (R01325, EC 4.2.1.3). Catalysed by aconitate hydratase: 107887413, 107903915, 107909488, 107916478, 107932767, 107937864, 107943236, 107945794, 107946337, 107957204, 121211304. Then: Isocitrate <=> cis-Aconitate + H2O (R01900, EC 4.2.1.3). Catalysed by aconitate hydratase: 107887413, 107903915, 107909488, 107916478, 107932767, 107937864, 107943236, 107945794, 107946337, 107957204, 121211304. Alternatively: Citrate <=> Isocitrate (R01324, EC 4.2.1.3). Catalysed by aconitate hydratase: 107887413, 107903915, 107909488, 107916478, 107932767, 107937864, 107943236, 107945794, 107946337, 107957204, 121211304.
3) Isocitrate => 2-Oxoglutarate. Isocitrate + NADP+ <=> Oxalosuccinate + NADPH + H+ (R01899, EC 1.1.1.42). Catalysed by isocitrate dehydrogenase: 107885926, 107888667, 107892269, 107893548, 107895258, 107897570, 107912878, 107914238, 107920416. Then: Oxalosuccinate <=> 2-Oxoglutarate + CO2 (R00268, EC 1.1.1.42). Catalysed by isocitrate dehydrogenase: 107885926, 107888667, 107892269, 107893548, 107895258, 107897570, 107912878, 107914238, 107920416. Alternatively: Isocitrate + NADP+ <=> 2-Oxoglutarate + CO2 + NADPH + H+ (R00267, EC 1.1.1.42). Catalysed by isocitrate dehydrogenase: 107885926, 107888667, 107892269, 107893548, 107895258, 107897570, 107912878, 107914238, 107920416. Alternatively: Isocitrate + NAD+ <=> 2-Oxoglutarate + CO2 + NADH + H+ (R00709, EC 1.1.1.41). Catalysed by isocitrate dehydrogenase (NAD+): 107891139, 107898537, 107921203, 107924423, 107943579, 107945101, 107945781.

Phenylalanine biosynthesis, chorismate => arogenate => phenylalanine (module M00910, complete in this genome):
1) Chorismate <=> Prephenate (R01715, EC 5.4.99.5). Catalysed by chorismate mutase: 107893865, 107906825, 107911817, 107911820, 107919865, 107922832, 107924693, 107961739.
2) Prephenate => L-Arogenate. Oxaloacetate + L-Arogenate <=> L-Aspartate + Prephenate (R01731, EC 2.6.1.78). Catalysed by bifunctional aspartate aminotransferase and glutamate/aspartate-prephenate aminotransferase: 107913684, 107920431, 107954697. Alternatively: L-Arogenate + 2-Oxoglutarate <=> Prephenate + L-Glutamate (R07276, EC 2.6.1.79). Catalysed by bifunctional aspartate aminotransferase and glutamate/aspartate-prephenate aminotransferase: 107913684, 107920431, 107954697.
3) L-Arogenate => L-Phenylalanine. L-Arogenate <=> L-Phenylalanine + H2O + CO2 (R00691, EC 4.2.1.51, 4.2.1.91). Catalysed by arogenate/prephenate dehydratase: 107889235, 107889242, 107891499, 107891500, 107901960, 107912788, 107931926, 107932497, 107948798, 107953119, 107954251, 107961995.

Serine biosynthesis, glycerate-3P => serine (module M00020, complete in this genome):
1) 3-Phospho-D-glycerate <=> 3-Phosphonooxypyruvate. 3-Phospho-D-glycerate + NAD+ <=> 3-Phosphonooxypyruvate + NADH + H+ (R01513, EC 1.1.1.95). Catalysed by D-3-phosphoglycerate dehydrogenase / 2-oxoglutarate reductase: 107894299, 107930587, 107938153, 107943858, 107945142, 107953378, 121218179, 121228261.
2) 3-Phosphonooxypyruvate <=> O-Phospho-L-serine. O-Phospho-L-serine + 2-Oxoglutarate <=> 3-Phosphonooxypyruvate + L-Glutamate (R04173, EC 2.6.1.52). Catalysed by phosphoserine aminotransferase: 107955090, 107955620.
3) O-Phospho-L-serine => L-Serine. O-Phospho-L-serine + H2O <=> L-Serine + Orthophosphate (R00582, EC 3.1.3.3). Catalysed by phosphoserine phosphatase: 107899356, 107941439, 107948997, 107953478, 107962834.

Proline biosynthesis, glutamate => proline (module M00015, complete in this genome):
1) L-Glutamate => L-Glutamyl 5-phosphate. ATP + L-Glutamate <=> ADP + L-Glutamyl 5-phosphate (R00239, EC 2.7.2.11). Catalysed by delta-1-pyrroline-5-carboxylate synthetase: 107898839, 107899340, 107935332, 107940896, 107957998, 121209556, 121222614.
2) L-Glutamyl 5-phosphate => L-Glutamate 5-semialdehyde. L-Glutamate 5-semialdehyde + Orthophosphate + NADP+ <=> L-Glutamyl 5-phosphate + NADPH + H+ (R03313, EC 1.2.1.41). Catalysed by delta-1-pyrroline-5-carboxylate synthetase: 107898839, 107899340, 107935332, 107940896, 107957998, 121209556, 121222614.
3) L-Glutamate 5-semialdehyde => (S)-1-Pyrroline-5-carboxylate. L-Glutamate 5-semialdehyde <=> (S)-1-Pyrroline-5-carboxylate + H2O (R03314). Non-enzymatic.
4) (S)-1-Pyrroline-5-carboxylate => L-Proline. L-Proline + NADP+ <=> (S)-1-Pyrroline-5-carboxylate + NADPH + H+ (R01251, EC 1.5.1.2). Catalysed by pyrroline-5-carboxylate reductase: 107900495, 107953821.

Arginine biosynthesis, ornithine => arginine (module M00844, complete in this genome):
1) Carbamoyl phosphate + L-Ornithine => L-Citrulline. Carbamoyl phosphate + L-Ornithine <=> Orthophosphate + L-Citrulline (R01398, EC 2.1.3.3). Catalysed by ornithine carbamoyltransferase: 107905438, 107943527.
2) L-Citrulline + L-Aspartate => N-(L-Arginino)succinate. ATP + L-Citrulline + L-Aspartate <=> AMP + Diphosphate + N-(L-Arginino)succinate (R01954, EC 6.3.4.5). Catalysed by argininosuccinate synthase: 107941042, 107949646.
3) N-(L-Arginino)succinate => L-Arginine + Fumarate. N-(L-Arginino)succinate <=> Fumarate + L-Arginine (R01086, EC 4.3.2.1). Catalysed by argininosuccinate lyase: 107917934, 107922428.

Cysteine biosynthesis, serine => cysteine (module M00021, complete in this genome):
1) L-Serine => O-Acetyl-L-serine. L-Serine + Acetyl-CoA <=> O-Acetyl-L-serine + CoA (R00586, EC 2.3.1.30). Catalysed by serine O-acetyltransferase: 107894457, 107898601, 107917840, 107918549, 107922331, 107932018, 107937839, 107943733.
2) O-Acetyl-L-serine + Hydrogen sulfide => L-Cysteine. O-Acetyl-L-serine + Hydrogen sulfide <=> L-Cysteine + Acetate (R00897, EC 2.5.1.47). Catalysed by cysteine synthase: 107893216, 107893217, 107893759, 107894720, 107899147, 107919896, 107919897, 107922294, 107928527, 107928580, 107931162, 121221006, 121221029; L-3-cyanoalanine synthase/ cysteine synthase: 107911578, 107911579, 107924412.

Phenylalanine biosynthesis, chorismate => phenylpyruvate => phenylalanine (module M00024, partly present):
1) Chorismate => Prephenate. Reaction R01715 (107893865, 107906825, 107911817, 107911820, 107919865, 107922832, 107924693, 107961739), as in step 1 of module M00910.
2) Prephenate => Phenylpyruvate. Prephenate <=> Phenylpyruvate + H2O + CO2 (R01373, EC 4.2.1.51, 4.2.1.91). Catalysed by arogenate/prephenate dehydratase: 107889235, 107889242, 107891499, 107891500, 107901960, 107912788, 107931926, 107932497, 107948798, 107953119, 107954251, 107961995.
3) Phenylpyruvate => L-Phenylalanine. L-Phenylalanine + 2-Oxoglutarate <=> Phenylpyruvate + L-Glutamate (R00694, EC 2.6.1.1, 2.6.1.9). Catalysed by aspartate aminotransferase, chloroplastic: 107901617, 107906851, 107962919; histidinol-phosphate aminotransferase: 107889370, 107891369; aspartate aminotransferase, cytoplasmic: 107900511, 107900512, 107901245, 107953834, 107953835, 121218468; aspartate aminotransferase, mitochondrial: 107888512, 107896758, 107915381, 107931350; bifunctional aspartate aminotransferase and glutamate/aspartate-prephenate aminotransferase: 107913684, 107920431, 107954697.

Isoleucine biosynthesis, pyruvate => 2-oxobutanoate (module M00535, partly present):
1) Pyruvate => (R)-2-Methylmalate. Reaction R07399. No gene is listed for this step.
2) (R)-2-Methylmalate => 2-Methylmaleate. (R)-2-Methylmalate <=> 2-Methylmaleate + H2O (R03896, EC 4.2.1.35). Catalysed by 3-isopropylmalate/(R)-2-methylmalate dehydratase large subunit: 107888894, 107888895, 107891889, 107891890, 107929168, 107930430; 3-isopropylmalate/(R)-2-methylmalate dehydratase small subunit: 107898889, 107949221, 121214804, 121215948.
3) 2-Methylmaleate => D-erythro-3-Methylmalate. 2-Methylmaleate + H2O <=> D-erythro-3-Methylmalate (R03898, EC 4.2.1.35). Catalysed by 3-isopropylmalate/(R)-2-methylmalate dehydratase large subunit: 107888894, 107888895, 107891889, 107891890, 107929168, 107930430; 3-isopropylmalate/(R)-2-methylmalate dehydratase small subunit: 107898889, 107949221, 121214804, 121215948.
4) D-erythro-3-Methylmalate => 2-Oxobutanoate. 2-Oxobutanoate + CO2 + NADH + H+ <=> D-erythro-3-Methylmalate + NAD+ (R00994, EC 1.1.1.85). Catalysed by 3-isopropylmalate dehydrogenase: 107897280, 107914151.

Further reactions:
N-Acetyl-L-citrulline => L-Citrulline. N-Acetyl-L-citrulline + H2O <=> Acetate + L-Citrulline (R09107, EC 3.5.1.16). Catalysed by acetylornithine deacetylase: 107939768, 107950117.
L-Threonine => 2-Oxobutanoate. L-Threonine <=> 2-Oxobutanoate + Ammonia (R00996, EC 4.3.1.19). Catalysed by threonine dehydratase: 107890152, 107899512, 107907693.
L-Methionine => S-Adenosyl-L-methionine. Orthophosphate + Diphosphate + S-Adenosyl-L-methionine <=> ATP + L-Methionine + H2O (R00177, EC 2.5.1.6). Catalysed by S-adenosylmethionine synthetase: 107897154, 107898802, 107899476, 107908751, 107910531, 107910600, 107911137, 107912289, 107922739, 107923999, 107931243, 107951536, 107954389, 121206194, 121209542.
L-Arginine => L-Ornithine + Urea. L-Arginine + H2O <=> L-Ornithine + Urea (R00551, EC 3.5.3.1). Catalysed by arginase: 107914032.
O-Phospho-L-homoserine => L-Threonine. O-Phospho-L-homoserine + H2O <=> L-Threonine + Orthophosphate (R01466, EC 4.2.3.1). Catalysed by threonine synthase: 107897428, 107901092, 107907118, 107916403, 107958770.
D-Fructose 6-phosphate <=> D-Fructose 1,6-bisphosphate. ATP + D-Fructose 6-phosphate <=> ADP + D-Fructose 1,6-bisphosphate (R00756, EC 2.7.1.11). Catalysed by 6-phosphofructokinase 1: 107887310, 107894800, 107897082, 107901151, 107901506, 107901507, 107905700, 107905736, 107907166, 107913191, 107929968, 107932044, 107949993, 107951697, 107953618, 107953863, 107958729.
D-Fructose 1,6-bisphosphate <=> D-Glyceraldehyde 3-phosphate. D-Fructose 1,6-bisphosphate <=> Glycerone phosphate + D-Glyceraldehyde 3-phosphate (R01068, EC 4.1.2.13). Catalysed by fructose-bisphosphate aldolase, class I: 107895164, 107899428, 107903807, 107905363, 107913527, 107913529, 107918770, 107919978, 107919979, 107926947, 107928128, 107945811, 107948544, 107959985, 121216173, 121228124.
3-(4-Hydroxyphenyl)pyruvate => L-Tyrosine. L-Tyrosine + 2-Oxoglutarate <=> 3-(4-Hydroxyphenyl)pyruvate + L-Glutamate (R00734, EC 2.6.1.1, 2.6.1.9). Catalysed by aspartate aminotransferase, chloroplastic: 107901617, 107906851, 107962919; histidinol-phosphate aminotransferase: 107889370, 107891369; aspartate aminotransferase, cytoplasmic: 107900511, 107900512, 107901245, 107953834, 107953835, 121218468; aspartate aminotransferase, mitochondrial: 107888512, 107896758, 107915381, 107931350; bifunctional aspartate aminotransferase and glutamate/aspartate-prephenate aminotransferase: 107913684, 107920431, 107954697.
L-Arogenate => L-Tyrosine. L-Arogenate + NADP+ <=> L-Tyrosine + CO2 + NADPH + H+ (R00733, EC 1.3.1.78). Catalysed by arogenate dehydrogenase (NADP+), plant: 107889341, 107891395, 107901339, 107906447, 107962573.
D-Ribose 5-phosphate => 5-Phospho-alpha-D-ribose 1-diphosphate. ATP + D-Ribose 5-phosphate <=> AMP + 5-Phospho-alpha-D-ribose 1-diphosphate (R01049, EC 2.7.6.1). Catalysed by ribose-phosphate pyrophosphokinase: 107896299, 107907845, 107920695, 107933537, 107943781, 107946732, 107948609.
3-Methyl-2-oxobutanoic acid => alpha-Isopropylmalate. alpha-Isopropylmalate + CoA <=> Acetyl-CoA + 3-Methyl-2-oxobutanoic acid + H2O (R01213, EC 2.3.3.13). Catalysed by 2-isopropylmalate synthase: 107887273, 107903771, 107910176, 107914697.
alpha-Isopropylmalate => (2R,3S)-3-Isopropylmalate. (2R,3S)-3-Isopropylmalate <=> alpha-Isopropylmalate (R10170, EC 4.2.1.33). Catalysed by 3-isopropylmalate/(R)-2-methylmalate dehydratase large subunit: 107888894, 107888895, 107891889, 107891890, 107929168, 107930430; 3-isopropylmalate/(R)-2-methylmalate dehydratase small subunit: 107898889, 107949221, 121214804, 121215948.
(2R,3S)-3-Isopropylmalate => 4-Methyl-2-oxopentanoate. (2R,3S)-3-Isopropylmalate + NAD+ <=> 4-Methyl-2-oxopentanoate + CO2 + NADH + H+ (R10052, EC 1.1.1.85). Catalysed by 3-isopropylmalate dehydrogenase: 107897280, 107914151.
L-Aspartate <=> Oxaloacetate. L-Aspartate + 2-Oxoglutarate <=> Oxaloacetate + L-Glutamate (R00355, EC 2.6.1.1). Catalysed by aspartate aminotransferase, chloroplastic: 107901617, 107906851, 107962919; aspartate aminotransferase, cytoplasmic: 107900511, 107900512, 107901245, 107953834, 107953835, 121218468; aspartate aminotransferase, mitochondrial: 107888512, 107896758, 107915381, 107931350.
L-Aspartate => L-Asparagine. ATP + L-Aspartate + L-Glutamine + H2O <=> AMP + Diphosphate + L-Asparagine + L-Glutamate (R00578, EC 6.3.5.4). Catalysed by asparagine synthase (glutamine-hydrolysing): 107889072, 107889073, 107891603, 107906633, 107925496, 107937167, 107940886, 107945000, 107945452, 107954183, 107959205, 107959207.
L-Glutamate => L-Glutamine. ATP + L-Glutamate + Ammonia <=> ADP + Orthophosphate + L-Glutamine (R00253, EC 6.3.1.2). Catalysed by glutamine synthetase: 107890600, 107895357, 107898859, 107900114, 107912890, 107918985, 107927707, 107928854, 107935182, 107947371, 107954816, 107957078, 107962250, 121228224.
L-Threonine <=> Glycine. L-Threonine <=> Glycine + Acetaldehyde (R00751, EC 4.1.2.48). Catalysed by threonine aldolase: 107889605, 107893194, 107926773, 107936772, 107962949, 121223477.
Glycine <=> L-Serine. 5,10-Methylenetetrahydrofolate + Glycine + H2O <=> Tetrahydrofolate + L-Serine (R00945, EC 2.1.2.1). Catalysed by glycine hydroxymethyltransferase: 107890500, 107891094, 107891834, 107901493, 107901893, 107905031, 107906992, 107908767, 107910342, 107910588, 107914785, 107924076, 107927934, 107942782, 107943813, 107951434, 107952202, 107962865, 121222201.
L-Serine => Pyruvate. L-Serine <=> Pyruvate + Ammonia (R00220, EC 4.3.1.19). Catalysed by threonine dehydratase: 107890152, 107899512, 107907693.
2-Oxoglutarate <=> L-Glutamate. L-Alanine + 2-Oxoglutarate <=> Pyruvate + L-Glutamate (R00258, EC 2.6.1.2). Catalysed by alanine transaminase: 107897463, 107906033, 107913835, 107960745; glutamate--glyoxylate aminotransferase: 107909695, 121219607.
(S)-1-Pyrroline-5-carboxylate => L-Proline. L-Proline + NAD+ <=> (S)-1-Pyrroline-5-carboxylate + NADH + H+ (R01248, EC 1.5.1.2). Catalysed by pyrroline-5-carboxylate reductase: 107900495, 107953821.
O-Phospho-L-serine => L-Cysteine. O-Phospho-L-serine + Hydrogen sulfide <=> L-Cysteine + Orthophosphate (R07274, EC 2.5.1.47). Catalysed by cysteine synthase: 107893216, 107893217, 107893759, 107894720, 107899147, 107919896, 107919897, 107922294, 107928527, 107928580, 107931162, 121221006, 121221029.
O-Acetyl-L-serine => S-Sulfo-L-cysteine. O-Acetyl-L-serine + Thiosulfate <=> S-Sulfo-L-cysteine + Acetate (R03132, EC 2.5.1.144). Catalysed by S-sulfo-L-cysteine synthase (O-acetyl-L-serine-dependent): 107893859, 107920708.
L-Histidinol => L-Histidine. L-Histidinol + 2 NAD+ + H2O <=> L-Histidine + 2 NADH + 2 H+ (R01158, EC 1.1.1.23). Catalysed by histidinol dehydrogenase: 107895145, 107897037.
L-Leucine <=> 4-Methyl-2-oxopentanoate. L-Leucine + 2-Oxoglutarate <=> 4-Methyl-2-oxopentanoate + L-Glutamate (R01090, EC 2.6.1.42). Catalysed by branched-chain amino acid aminotransferase: 107898986, 107905173, 107905209, 107913347, 107921278, 107922272, 107925432, 107930548, 107938308, 107951135, 107957884, 121217891.

Other genes on the map:
107929529: glutamate synthase 1 [NADH], chloroplastic-like isoform X1 [K00264; EC 1.4.1.14]
107947250: glutamate synthase 1 [NADH], chloroplastic isoform X1 [K00264; EC 1.4.1.14]

Modules complete in this genome:
Lysine biosynthesis, DAP aminotransferase pathway, aspartate => lysine (M00527)
Valine/isoleucine biosynthesis, pyruvate => valine / 2-oxobutanoate => isoleucine (M00019)
Serine biosynthesis, glycerate-3P => serine (M00020)
Cysteine biosynthesis, serine => cysteine (M00021)
Shikimate pathway, phosphoenolpyruvate + erythrose-4P => chorismate (M00022)
Tryptophan biosynthesis, chorismate => tryptophan (M00023)
Histidine biosynthesis, PRPP => histidine (M00026)
Ornithine biosynthesis, glutamate => ornithine (M00028)
Tyrosine biosynthesis, chorismate => arogenate => tyrosine (M00040)
Citrate cycle, first carbon oxidation, oxaloacetate => 2-oxoglutarate (M00010)
Glycolysis, core module involving three-carbon compounds (M00002)
PRPP biosynthesis, ribose-5P => PRPP (M00005)
Pentose phosphate pathway, non-oxidative phase, fructose-6P => ribose-5P (M00007)
Proline biosynthesis, glutamate => proline (M00015)
Methionine biosynthesis, aspartate => homoserine => methionine (M00017)
Threonine biosynthesis, aspartate => homoserine => threonine (M00018)
Isoleucine biosynthesis, threonine => 2-oxobutanoate => isoleucine (M00570)
Leucine biosynthesis, 2-oxoisovalerate => 2-oxoisocaproate (M00432)
Arginine biosynthesis, ornithine => arginine (M00844)
Phenylalanine biosynthesis, chorismate => arogenate => phenylalanine (M00910)
